Arginine and proline metabolism in Microbacterium oleivorans NBRC 103075
Subsystem of AGORA 1.03 Microbacterium oleivorans NBRC 103075, a genome-scale metabolic model of Microbacterium oleivorans NBRC 103075. It holds 23 reactions and 20 genes.

- 1-Pyrroline-4-hydroxy-2-carboxylate + H2O + H+ ⇌ 2,5-Dioxopentanoate + Ammonium in the cytosol. 1-Pyrroline-4-hydroxy-2-carboxylate aminohydrolase (decyclizing), encoded by g.241914.CDS.2460.
- N(2)-acetyl-L-ornithine + Carbamoyl phosphate → N-Acetyl-L-citrulline + phosphate in the cytosol. N-acetylornithine carbamoyltransferase, encoded by g.241914.CDS.353.
- N(2)-acetyl-L-ornithine + 2-Oxoglutarate ⇌ 2-acetamido-5-oxopentanoate + L-glutamate(1-) in the cytosol. acetylornithine transaminase (EC 2.6.1.11), encoded by g.241914.CDS.2510.
- ATP + L-glutamate(1-) → ADP + L-Glutamate 5-phosphate in the cytosol. glutamate 5-kinase (EC 2.7.2.11), encoded by g.241914.CDS.894.
- L-Glutamate 5-phosphate + H+ + NADPH ⇌ L-Glutamate 5-semialdehyde + NADP+ + phosphate in the cytosol. Glutamate-5-semialdehyde dehydrogenase, reversible, encoded by g.241914.CDS.98.
- N(2)-acetyl-L-ornithine + L-glutamate(1-) ⇌ N-acetyl-L-glutamate(2-) + Ornithine in the cytosol. ornithine transacetylase (EC 2.3.1.35), encoded by g.241914.CDS.2747.
- N-acetyl-L-glutamate(2-) + ATP → N-acetyl-L-gamma-glutamyl phosphate(3-) + ADP in the cytosol. acetylglutamate kinase (EC 2.7.2.8), encoded by g.241914.CDS.2229 or g.241914.CDS.2229.
- Ornithine + Succinate → H2O + N2-Succinyl-L-ornithine in the cytosol. putative succinylornthine synthesis (hypothetical reaction), no gene assigned.
- Carbamoyl phosphate + N2-Succinyl-L-ornithine → phosphate + N-succinyl-L-citrulline in the cytosol. N-succinyl-L-ornithine transcarbamylase, no gene assigned.
- H2O + N-succinyl-L-citrulline → L-citrulline + H+ + Succinate in the cytosol. N-succinyl-L-citrulline desuccinylase (spontaneous), no gene assigned.
- 2-Oxoglutarate + Ornithine → L-Glutamate 5-semialdehyde + L-glutamate(1-) in the cytosol. ornithine transaminase (EC 2.6.1.13), encoded by g.241914.CDS.724.
- agmatinium(2+) + H2O → N-Carbamoylputrescine + Ammonium in the cytosol. Agmantine deiminase, encoded by g.241914.CDS.960.
- Allophanate + H2O + 3 H+ → 2 CO2 + 2 Ammonium in the cytosol. allophanate hydrolase (EC 3.5.1.54), encoded by unknown gene and g.241914.CDS.23.
- 2-Oxoglutarate + erythro-4-hydroxy-L-glutamate(1-) → 4-hydroxy-2-oxoglutarate(2-) + L-glutamate(1-) in the cytosol. L-Erythro-4-Hydroxyglutamate:2-Oxoglutarate Aminotransferase (EC 2.6.1.23), encoded by g.241914.CDS.1928 or g.241914.CDS.2503 or g.241914.CDS.559 or g.241914.CDS.545.
- gamma-glutamyl-gamma-butyraldehyde + H2O + NADP+ ⇌ gamma-glutamyl-gamma aminobutyric acid + 2 H+ + NADPH in the cytosol. gamma-glutamyl-gamma aminobutyric acid dehydrogenase (EC 1.2.1.-), encoded by g.241914.CDS.2689.
- gamma-glutamyl-gamma-butyraldehyde + H2O + NAD+ ⇌ gamma-glutamyl-gamma aminobutyric acid + 2 H+ + NADH in the cytosol. Gamma-glutamyl-gamma aminobutyric acid dehydrogenase, NAD, encoded by g.241914.CDS.2689.
- 5-Methylthioadenosine + H2O → 5-Methylthio-D-ribose + Adenine in the cytosol. methylthioadenosine nucleosidase (EC 3.2.2.16, 3.2.2.9), encoded by g.241914.CDS.1101 and g.241914.CDS.1101.
- 5-Methylthio-5-deoxy-D-ribose 1-phosphate ⇌ 5-Methylthio-5-deoxy-D-ribulose 1-phosphate in the cytosol. 5-Methylthioribose-1-Phosphate Isomerase (EC 5.3.1.23), encoded by g.241914.CDS.1609.
- NADP+ + L-proline ⇌ 1-Pyrroline-5-carboxylate + 2 H+ + NADPH in the cytosol. L-ProlineNADP+ 5-oxidoreductase, encoded by g.241914.CDS.1034.
- NAD+ + L-proline → 1-Pyrroline-5-carboxylate + 2 H+ + NADH in the cytosol. L-ProlineNAD+ 5-Oxidoreductase (EC 1.5.1.2, 1.5.99.8), encoded by g.241914.CDS.1034.
- FAD + L-proline → 1-Pyrroline-5-carboxylate + FADH2 + H+ in the cytosol. Proline Dehydrogenase (EC 1.5.-.-, 1.5.99.8), encoded by g.241914.CDS.423.
- trans-4-hydroxy-L-proline + FAD ⇌ L-1-Pyrroline-3-hydroxy-5-carboxylate + FADH2 + H+ in the cytosol. Proline dehydrogenase (trans-4-Hydroxy-L-proline), encoded by g.241914.CDS.423.
- H2O + 2 H+ + Urea → CO2 + 2 Ammonium in the cytosol. urease (EC 3.5.1.5), encoded by g.241914.CDS.1568.

Genes: g.241914.CDS.2460, g.241914.CDS.2229, g.241914.CDS.353, g.241914.CDS.2510, g.241914.CDS.960, g.241914.CDS.23, g.241914.CDS.1928, g.241914.CDS.2503, g.241914.CDS.559, g.241914.CDS.545, g.241914.CDS.98, g.241914.CDS.2689, g.241914.CDS.894, g.241914.CDS.1101, g.241914.CDS.1609, g.241914.CDS.724, g.241914.CDS.2747, g.241914.CDS.1034, g.241914.CDS.423, g.241914.CDS.1568